One subsystem of Lactobacillus kunkeei strain LMbo (Tjmoutinho/Lactobacillus), a genome-scale metabolic model of Apilactobacillus kunkeei: 4 reactions and 5 genes.
The model file names no subsystems; reactions are grouped by the subsystem or pathway that their identifiers have in BiGG, VMH, KEGG or MetaCyc, so a group may be only a fragment of its pathway.

1. D-xylose aldose-ketose-isomerase, EC 5.3.1.5
   Xylose <=> D-Lyxulose  (cytosol)
   Genes: 148814_._13_._peg_._149

2. UTP:alpha-D-glucose-1-phosphate uridylyltransferase, EC 2.7.7.9
   UTP + Glucose-1-phosphate <=> PPi + UDP-glucose  (cytosol)
   Genes: 148814_._13_._peg_._411

3. L-Arabitol:NADP+ 1-oxidoreductase, EC 1.1.1.21
   NADP + L-Lyxitol <=> NADPH + H+ + L-Arabinose  (cytosol)
   Genes: 148814_._13_._peg_._1158 or 148814_._13_._peg_._181

4. L-xylulose 1-phosphate glycolaldehyde-lyase (glycerone-phosphate-forming), EC 4.1.2.19
   L-Xylulose 1-phosphate <=> Glycerone-phosphate + Glycolaldehyde  (cytosol)
   Genes: 148814_._13_._peg_._198

Genes: 148814_._13_._peg_._149, 148814_._13_._peg_._411, 148814_._13_._peg_._1158, 148814_._13_._peg_._181, 148814_._13_._peg_._198

Subsystem: Pentose and glucuronate interconversions